One subsystem of iEhel (maureencarey/paradigm), a genome-scale metabolic model of an organism or community that the file does not name: 5 reactions.
The model file names no subsystems; reactions are grouped by the subsystem or pathway that their identifiers have in BiGG, VMH, KEGG or MetaCyc, so a group may be only a fragment of its pathway.

reaction | equation | compartment | EC | gene rule | PMID
CTP synthase (glutamine) | ATP + L-Glutamine + H2O + UTP → ADP + CTP + L-Glutamate + 2 H+ + Phosphate | cytoplasm | 6.3.4.2 | - | -
Guanylate kinase  GMPdATP | DATP + GMP → DADP + GDP | cytoplasm | 2.7.4.8 | - | -
YUMP synthetase | Alpha-D-Ribose 5-phosphate + Uracil → H2O + Pseudouridine 5 phosphate C9H11N2O9P | cytoplasm | - | - | -
Adenylosuccinate synthase | L-Aspartate + GTP + IMP → N6-(1,2-Dicarboxyethyl)-AMP + GDP + 2 H+ + Phosphate | cytoplasm | 6.3.4.4 | - | -
Adenylsuccinate lyase | N6-(1,2-Dicarboxyethyl)-AMP ⇌ AMP + Fumarate | cytoplasm | 4.3.2.2 | - | -

Subsystem: Purine and Pyrimidine Biosynthesis